AGORA2 Helicobacter pylori Hp H 24: Propanoate metabolism
Organism: Helicobacter pylori Hp H 24
7 reactions and 10 genes.
Reactions are grouped by the subsystem they have in other AGORA2 strains.

1. ATP:branched-chain-fatty-acid 1-phosphotransferase (BFAPT)
   ATP + proton + Isobutyrate, 2-Methylpropanoate ⇌ 2-Methylpropanoyl phosphate + ADP  (cytoplasm)
   Genes: WP_000909662.1

2. (S)-Methylmalonyl-CoA hydrolase (MMCOAH)
   Water + (S)-methylmalonyl-CoA(5-) ⇌ Methylmalonate + Coenzyme A + proton  (cytoplasm)
   Genes: DV44_RS07995
   MetaNetX MNXR84987

3. 3-Oxopropanoate:NADP+ oxidoreductase (decarboxylating, CoA-acetylating) (MMSAD5)
   Coenzyme A + 3-oxopropanoate + Nicotinamide adenine dinucleotide phosphate ⇌ proton + Malonyl-CoA + Nicotinamide adenine dinucleotide phosphate - reduced  (cytoplasm)
   Genes: DV44_RS09230 or WP_000860875.1
   MetaNetX MNXR8994

4. Malonyl CoA pyruvate carboxytransferase (MALCOAPYRCT)
   Malonyl-CoA + Pyruvate ⇌ Acetyl-CoA + Oxaloacetate  (cytoplasm)
   Genes: WP_001124618.1 or DV44_RS05085
   MetaNetX MNXR14578

5. S 2 Methyl 3 oxopropanoyl CoA pyruvate carboxyltransferase (PYRCT)
   (S)-methylmalonyl-CoA(5-) + Pyruvate ⇌ Oxaloacetate + Propanoyl-CoA  (cytoplasm)
   Genes: WP_001124618.1 or DV44_RS05085
   MetaNetX MNXR84576

6. Phosphate acetyltransferase (PTA2), EC 2.3.1.8
   hydrogenphosphate + Propanoyl-CoA → Coenzyme A + Propanoyl phosphate  (cytoplasm)
   Genes: DV44_RS08070 or WP_001191510.1
   MetaNetX MNXR4501

7. Propionate kinase (PPAKr), EC 2.7.2.1
   ADP + Propanoyl phosphate ⇌ ATP + Propionate  (cytoplasm)
   Genes: DV44_RS08065 or WP_000404801.1
   MetaNetX MNXR4375

Genes: WP_000909662.1, WP_001124618.1, DV44_RS05085, DV44_RS07995, DV44_RS09230, WP_000860875.1, DV44_RS08065, WP_000404801.1, DV44_RS08070, WP_001191510.1